Path2Models BMID000000140836: genome-scale metabolic model of Kluyveromyces lactis (strain ATCC 8585 / CBS 2359 / DSM 70799 / NBRC 1267 / NRRL Y-1140 / WM37)
Generated automatically from KEGG and MetaCyc with the SuBliMinaL Toolbox for the Path2Models project (PMID 24180668). The file also holds 1079 placeholder transport steps without genes, one for each metabolite, which are not listed.

The model has 1088 reactions, 2100 metabolites and 657 genes. Metabolites by compartment: intracellular 1034, extracellular 1033, biomass 33.
The model assigns no subsystems; reactions are grouped by the KEGG pathway of their KEGG reaction, so a group may be only a fragment of its pathway. Arrows are two-way because the pipeline did not curate directions.

Subsystems (reactions, genes):
- Purine metabolism: 78, 93
- Pyrimidine metabolism: 67, 71
- Fatty acid biosynthesis: 45, 13
- Arginine and proline metabolism: 44, 32
- Glycerophospholipid metabolism: 44, 30
- Glycolysis / Gluconeogenesis: 41, 49
- Cysteine and methionine metabolism: 39, 28
- Pyruvate metabolism: 36, 42
- Glycine, serine and threonine metabolism: 32, 29
- Alanine, aspartate and glutamate metabolism: 29, 23
- Amino sugar and nucleotide sugar metabolism: 28, 24
- Phenylalanine, tyrosine and tryptophan biosynthesis: 27, 18
- Citrate cycle (TCA cycle): 26, 31
- One carbon pool by folate: 24, 16
- N-Glycan biosynthesis: 24, 28
- Aminoacyl-tRNA biosynthesis: 24, 37
- Methane metabolism: 23, 34
- Biosynthesis of unsaturated fatty acids: 23, 11
- Steroid biosynthesis: 23, 15
- Starch and sucrose metabolism: 22, 25
- Glutathione metabolism: 22, 21
- Reactions with no subsystem: 22, 36
- Valine, leucine and isoleucine biosynthesis: 22, 9
- Carbon fixation pathways in prokaryotes: 21, 41
- Pantothenate and CoA biosynthesis: 20, 16
- Pentose phosphate pathway: 19, 22
- Valine, leucine and isoleucine degradation: 19, 18
- Tyrosine metabolism: 19, 16
- Folate biosynthesis: 19, 8
- Galactose metabolism: 18, 15
- Fatty acid elongation: 18, 13
- Fatty acid degradation: 18, 19
- Porphyrin and chlorophyll metabolism: 18, 16
- Carbon fixation in photosynthetic organisms: 17, 21
- Butanoate metabolism: 17, 22
- Sphingolipid metabolism: 17, 12
- Fructose and mannose metabolism: 16, 16
- Terpenoid backbone biosynthesis: 16, 16
- Glyoxylate and dicarboxylate metabolism: 15, 21
- Lysine degradation: 15, 15
- Ubiquinone and other terpenoid-quinone biosynthesis: 15, 10
- Inositol phosphate metabolism: 14, 11
- Tryptophan metabolism: 14, 13
- Glycerolipid metabolism: 14, 18
- Lysine biosynthesis: 14, 13
- Vitamin B6 metabolism: 14, 8
- Histidine metabolism: 13, 12
- Various types of N-glycan biosynthesis: 13, 19
- Nicotinate and nicotinamide metabolism: 13, 11
- Propanoate metabolism: 11, 10
- Sulfur metabolism: 11, 11
- beta-Alanine metabolism: 11, 13
- Ether lipid metabolism: 11, 7
- Riboflavin metabolism: 11, 10
- Cyanoamino acid metabolism: 10, 9
- Phenylalanine metabolism: 9, 10
- Selenocompound metabolism: 9, 9
- Glycosylphosphatidylinositol(GPI)-anchor biosynthesis: 9, 16
- alpha-Linolenic acid metabolism: 8, 3
- Thiamine metabolism: 8, 5
- Biotin metabolism: 7, 5
- Nitrogen metabolism: 6, 5
- Chloroalkane and chloroalkene degradation: 6, 11
- Taurine and hypotaurine metabolism: 5, 8
- Other types of O-glycan biosynthesis: 5, 10
- Arachidonic acid metabolism: 5, 5
- Pentose and glucuronate interconversions: 4, 6
- Tropane, piperidine and pyridine alkaloid biosynthesis: 4, 6
- Lipoic acid metabolism: 4, 2
- Steroid hormone biosynthesis: 4, 1
- Geraniol degradation: 4, 2
- Isoquinoline alkaloid biosynthesis: 3, 6
- D-Glutamine and D-glutamate metabolism: 3, 4
- Glucosinolate biosynthesis: 3, 1
- D-Arginine and D-ornithine metabolism: 3, 1
- Streptomycin biosynthesis: 3, 5
- Sesquiterpenoid and triterpenoid biosynthesis: 3, 2
- Ascorbate and aldarate metabolism: 2, 3
- Synthesis and degradation of ketone bodies: 2, 2
- Novobiocin biosynthesis: 2, 7
- C5-Branched dibasic acid metabolism: 2, 3
- Styrene degradation: 2, 3
- Linoleic acid metabolism: 2, 2
- Chlorocyclohexane and chlorobenzene degradation: 2, 1
- Retinol metabolism: 2, 6
- Benzoate degradation: 1, 1
- Atrazine degradation: 1, 1
- Tetracycline biosynthesis: 1, 1
- Aflatoxin biosynthesis: 1, 1
- Carotenoid biosynthesis: 1, 1
- Phosphonate and phosphinate metabolism: 1, 1
- Zeatin biosynthesis: 1, 1
- Fluorobenzoate degradation: 1, 1
- Phenylpropanoid biosynthesis: 1, 2
- Butirosin and neomycin biosynthesis: 1, 2
- Biosynthesis of ansamycins: 1, 1
- Limonene and pinene degradation: 1, 3

Biomass reaction BIOMASS_REACTION: glycine + L-tyrosine zwitterion + L-aspartate(1-) + L-lysinium(1+) + L-threonine zwitterion + L-isoleucine zwitterion + L-leucine zwitterion + L-valine zwitterion + L-argininium(1+) + L-asparagine zwitterion + glutamate(1-) + L-glutamine zwitterion + L-proline + L-histidine zwitterion + L-alanine zwitterion + L-serine + L-cysteine zwitterion + L-methionine zwitterion + L-phenylalanine + L-tryptophan zwitterion + AMP + GMP(3-) + CMP + UMP(2-) + dAMP + dGMP(2-) + dCMP(2-) + dTMP + glycogen + ATP => ADP + phosphate + biomass